Beta-alanine metabolism in Acinetobacter baumannii ABNIH23
Subsystem of AGORA2 Acinetobacter baumannii ABNIH23, a genome-scale metabolic model of Acinetobacter baumannii ABNIH23, version 2.01. It holds 5 reactions and 8 genes.

reaction | equation | compartment | EC | gene rule | PMID
Aminobutyraldehyde Dehydrogenase | 4-Aminobutanal + H2O + NAD+ -> 4-Aminobutanoate + 2 H+ + NADH | cytosol | 1.2.1.-, 1.2.1.19, 1.2.1.3 | ABNIH23_RS34945 or ABNIH23_RS21305 or ABNIH23_RS24600 or ABNIH23_RS30645 or ABNIH23_RS26470 or ABNIH23_RS20485 | -
4-Aminobutyraldehyde:nad[c]+ oxidoreductase | 4-Aminobutanal + H2O + NADP+ <-> 4-Aminobutanoate + 2 H+ + NADPH | cytosol | 1.2.1.3 | ABNIH23_RS24600 or ABNIH23_RS30645 or ABNIH23_RS20485 or ABNIH23_RS26470 or ABNIH23_RS34945 or ABNIH23_RS21305 | -
Aspartate 1-Decarboxylase | L-aspartate + H+ -> beta-alanine + CO2 | cytosol | 4.1.1.11, 4.1.1.15 | 1094487.3.2722.peg | -
B-alanine-pyruvate aminotransferase | beta-alanine + Pyruvate <-> L-alanine + 3-oxopropanoate | cytosol | 2.6.1.18 | ABNIH23_RS30570 | -
Beta-Aminopropion Aldehyde:NAD+ Oxidoreductase | beta-Aminopropion aldehyde + H2O + NAD+ -> beta-alanine + 2 H+ + NADH | cytosol | - | ABNIH23_RS26470 or ABNIH23_RS20485 or ABNIH23_RS24600 or ABNIH23_RS30645 or ABNIH23_RS21305 or ABNIH23_RS34945 | -